AGORA 1.03 Eikenella corrodens ATCC 23834: Aminosugar metabolism
Organism: Eikenella corrodens ATCC 23834
7 reactions and 7 genes.

1. N-acetylneuraminate synthase (ACNAMS)
   N-acetyl-D-mannosamine + H2O + Phosphoenolpyruvate -> N-acetylneuraminate + phosphate  (cytosol)
   Genes: g.2194.peg.1490

2. CMP Sialic Acid Synthase (CMPSAS)
   N-acetylneuraminate + CTP -> CMP-N-acetyl-beta-neuraminate(2-) + Diphosphate  (cytosol)
   Genes: g.2194.peg.1959

3. Glutamine-Fructose-6-Phosphate Transaminase (GF6PTA), EC 2.6.1.16
   D-Fructose 6-phosphate + L-glutamine -> D-Glucosamine 6-phosphate + L-glutamate(1-)  (cytosol)
   Genes: 546274.4.peg.213

4. UDP-N-Acetylglucosamine Diphosphorylase (UAGDP), EC 2.7.7.23
   N-Acetyl-D-glucosamine 1-phosphate + H+ + UTP -> Diphosphate + UDP-N-acetyl-alpha-D-glucosamine(2-)  (cytosol)
   Genes: 546274.4.peg.1586

5. UDP-N-Acetylglucosamine 4-Epimerase (UAG4E), EC 5.1.3.2, 5.1.3.7
   UDP-N-acetyl-alpha-D-glucosamine(2-) <-> UDP-N-acetyl-D-galactosamine(2-)  (cytosol)
   Genes: g.2194.peg.869

6. UDP-N-acetylglucosamine acyltransferase (UAGAAT), EC 2.3.1.129
   (R)-3-Hydroxytetradecanoyl-[acyl-carrier protein] + UDP-N-acetyl-alpha-D-glucosamine(2-) <-> acyl carrier protein + UDP-3-O-(3-hydroxytetradecanoyl)-N-acetylglucosamine  (cytosol)
   Genes: g.2194.peg.1934

7. UDP-N-acetylglucosamine 1-carboxyvinyltransferase (EC 2.5.1.7) (UAGCVT_r)
   Phosphoenolpyruvate + UDP-N-acetyl-alpha-D-glucosamine(2-) <-> phosphate + UDP-N-acetyl-3-O-(1-carboxyvinyl)-D-glucosamine  (cytosol)
   Genes: g.2194.peg.1252